Glycerophospholipid metabolism in Piscibacillus halophilus
Subsystem of 571933.10 (emmamglass/ProbioticsAndWomensHealth), a genome-scale metabolic model of Piscibacillus halophilus. It holds 21 reactions and 22 genes.
The model file names no subsystems; reactions are grouped by the subsystem or pathway that their identifiers have in BiGG, VMH, KEGG or MetaCyc, so a group may be only a fragment of its pathway.
Identifiers like ttl:TtJL18_0879 are KEGG genes, often of other species, which seem to stand in for this genome's matching genes.

1. Phsophatidyl-L-serine carboxy-lyase (rxn06090_c), EC 4.1.1.65
   H+ + ps_BS ⇌ Phosphatidylethanolamine + CO2  (cytosol)
   Genes: ttl:TtJL18_0879 or lwl:FHG68_12300

2. Phosphatidylethanolamine phosphatidohydrolase (rxn06086_c), EC 3.1.4.4
   H2O + Phosphatidylethanolamine ⇌ H+ + Aminoethanol + 1,2-diacyl-sn-glycerol 3-phosphate  (cytosol)
   Genes: bge:BC1002_5568 or aal:EP13_15830

3. Ethanolamine Ammonia-Lyase (Acetaldehyde-Forming) (rxn00539_c), EC 4.3.1.7
   Aminoethanol → NH3 + Acetaldehyde  (cytosol)
   Genes: cbar:PATL70BA_2488

4. CTP:phosphatidate cytidyltransferase (rxn06043_c), EC 2.7.7.41
   CTP + 1,2-diacyl-sn-glycerol 3-phosphate ⇌ PPi + CDP-diacylglycerol  (cytosol)
   Genes: spae:E2C16_08465 or grc:GI584_16460

5. CDPdiacylglycerol:sn-glycerol-3-phosphate 3-phosphatidyltransferase (rxn06045_c), EC 2.7.8.5
   Glycerol-3-phosphate + CDP-diacylglycerol ⇌ Phosphatidylglycerophosphate + CMP + H+  (cytosol)
   Genes: vne:CFK40_11935

6. Phosphatidylglycerophosphate phosphohydrolase (rxn06080_c), EC 3.1.3.27
   H2O + Phosphatidylglycerophosphate ⇌ Phosphate + Phosphatidylglycerol  (cytosol)
   Genes: bpu:BPUM_2891

7. cardiolipin synthase (rxn07267_c), EC 2.7.8.-
   2 Phosphatidylglycerol ⇌ Cardiolipin + Glycerol  (cytosol)
   Genes: xph:XppCFBP6546_13635 or vim:GWK91_01430 or btf:YBT020_26670

8. Phosphatidylcholine phosphatidohydrolase (rxn05963_c), EC 3.1.4.4
   Lecithin + H2O ⇌ H+ + Choline + 1,2-diacyl-sn-glycerol 3-phosphate  (cytosol)
   Genes: bge:BC1002_5568 or aal:EP13_15830

9. S-Adenosyl-L-methionine:phosphatidylethanolamine N-methyltransferase (rxn06091_c), EC 2.1.1.17
   S-Adenosyl-L-methionine + Phosphatidylethanolamine ⇌ Phosphatidyl-N-methylethanolamine + S-Adenosyl-homocysteine + H+  (cytosol)
   Genes: mdn:JT25_010045

10. S-Adenosyl-L-Methionine:Phosphatidyl-N-Dimethylethanolamine N-Methyltransferase (rxn32753_c), EC 2.1.1.71
   Phosphatidyl-N-dimethylethanolamine + S-Adenosyl-L-methionine ⇌ S-Adenosyl-homocysteine + H+ + Lecithin  (cytosol)
   Genes: mdn:JT25_010045

11. Phosphatidyl-N-Methylethanolamine N-Methyltransferase (rxn33063_c), EC 2.1.1.71
   S-Adenosyl-L-methionine + Phosphatidyl-N-methylethanolamine ⇌ S-Adenosyl-homocysteine + H+ + Phosphatidyl-N-dimethylethanolamine  (cytosol)
   Genes: mdn:JT25_010045

12. L-2-Lysophosphatidylethanolamine aldehydohydrolase (rxn02450_c), EC 3.1.1.5
   L-1-Lysophosphatidylethanolamine + H2O ⇌ Carboxylic acid + H+ + Glycerophosphoethanolamine  (cytosol)
   Genes: dal:Dalk_2094

13. 1-Acyl-sn-glycero-3-phosphoethanolamine aldehydohydrolase (rxn06375_c), EC 3.1.1.5
   L-2-Lysophosphatidylethanolamine + H2O ⇌ Carboxylic acid + H+ + Glycerophosphoethanolamine  (cytosol)
   Genes: dal:Dalk_2094

14. 2-Lysophosphatidylcholine Acylhydrolase (rxn15666_c), EC 3.1.1.5
   2-Lysolecithin + H2O ⇌ Carboxylic acid + H+ + Glycerophosphocholine  (cytosol)
   Genes: dal:Dalk_2094

15. Sn-Glycero-3-Phosphocholine Glycerophosphohydrolase (rxn33398_c), EC 3.1.4.2, 3.1.4.46
   Glycerophosphocholine + H2O → Choline + H+ + Glycerol-3-phosphate  (cytosol)
   Genes: vim:GWK91_06735 or bcoh:BC6307_18925 or bhk:B4U37_04105 or bcf:bcf_13095

16. RXN-6841 (rxn28327_c), EC 1.1.5.3, 1.1.99.5
   FAD + Glycerol-3-phosphate ⇌ Glycerone-phosphate + FADH2  (cytosol)
   Genes: bif:N288_25720 or vim:GWK91_09915

17. 1.1.1.8-RXN (rxn37873_c), EC 1.1.1.94
   NAD + Glycerol-3-phosphate ⇌ NADH + H+ + Glycerone-phosphate  (cytosol)
   Genes: fpn:ABE65_013165

18. Glycerol-3-Phosphate Dehydrogenase (Nad(P)+)-(Nadp) (rxn31786_c), EC 1.1.1.94
   NADP + Glycerol-3-phosphate ⇌ NADPH + H+ + Glycerone-phosphate  (cytosol)
   Genes: fpn:ABE65_013165

19. Geranylgeranyl Diphosphate:Sn-Glyceryl Phosphate Geranylgeranyltransferase (rxn11998_c), EC 2.5.1.41
   Glycerol-3-phosphate + Geranylgeranyl diphosphate → sn-3-O-(Geranylgeranyl)glycerol 1-phosphate + PPi + H+  (cytosol)
   Genes: ast:Asulf_00438

20. 2-Acyl-sn-glycero-3-phosphocholine acylhydrolase (rxn15365_c), EC 3.1.1.5
   3-Lysolecithin + H2O ⇌ H+ + Glycerophosphocholine + Fatty acid  (cytosol)
   Genes: dal:Dalk_2094

21. Glycerophosphodiester phosphodiesterase (Glycerophosphoethanolamine) (rxn29959_c), EC 3.1.4.2, 3.1.4.46
   Glycerophosphoethanolamine + H2O → Glycerol-3-phosphate + Aminoethanol + H+  (cytosol)
   Genes: vim:GWK91_06735 or bcoh:BC6307_18925 or bhk:B4U37_04105 or bcf:bcf_13095

Genes: vim:GWK91_06735, bcoh:BC6307_18925, bhk:B4U37_04105, bcf:bcf_13095, spae:E2C16_08465, grc:GI584_16460, vne:CFK40_11935, xph:XppCFBP6546_13635, vim:GWK91_01430, btf:YBT020_26670, ttl:TtJL18_0879, lwl:FHG68_12300, bge:BC1002_5568, aal:EP13_15830, mdn:JT25_010045, bpu:BPUM_2891, bif:N288_25720, vim:GWK91_09915, ast:Asulf_00438, cbar:PATL70BA_2488, dal:Dalk_2094, fpn:ABE65_013165